Drug metabolism in Escherichia coli 6 0172 (part 1 of 2)
Subsystem of AGORA2 Escherichia coli 6 0172, a genome-scale metabolic model of Escherichia coli 6 0172, version 2.01. It holds 184 reactions and 5 genes.

- 1-hydroxy S-ibuprofen-glucuronide + H2O → 1-hydroxy S-ibuprofen + D-glucuronate + H+ in the cytosol. 1-hydroxy S-ibuprofen beta-glucuronidase, encoded by 1005455.3.2334_56.peg or 1005455.3.2335_56.peg.
- 1-OH-midazolam-glucuronide + H2O → 1-OH-midazolam + D-glucuronate in the cytosol. 1-OH-midazolam-glucuronide beta-glucuronidase, encoded by 1005455.3.2334_56.peg or 1005455.3.2335_56.peg.
- 2-hydroxy-atorvastatin-acyl-glucuronide + H2O → 2-hydroxy-atorvastatin-acid / ortho-hydroxy-atorvastatin acid + D-glucuronate + H+ in the cytosol. 2-hydroxy-atorvastatin-acyl-glucuronide beta-glucuronidase, encoded by 1005455.3.2334_56.peg or 1005455.3.2335_56.peg.
- 2-hydroxy-atorvastatin-lactone-glucuronide + H2O → 2-hydroxy-atorvastatin-lactone / ortho-hydroxy-atorvastatin lactone + D-glucuronate in the cytosol. 2-hydroxy-atorvastatin-lactone-glucuronide beta-glucuronidase, encoded by 1005455.3.2334_56.peg or 1005455.3.2335_56.peg.
- 2-hydroxy S-ibuprofen-glucuronide + H2O → 2-hydroxy-S-ibuprofen + D-glucuronate + H+ in the cytosol. 2-hydroxy-S-ibuprofen beta-glucuronidase, encoded by 1005455.3.2334_56.peg or 1005455.3.2335_56.peg.
- 2-Hydroxy Carbamazepine Glucuronide + H2O → 2-Hydroxycarbamazepine + D-glucuronate in the cytosol. 2-Hydroxy Carbamazepine Glucuronide beta-glucuronidase, encoded by 1005455.3.2334_56.peg or 1005455.3.2335_56.peg.
- 2-Hydroxymetronidazole Glucuronide + H2O → 2-Hydroxymetronidazole + D-glucuronate in the cytosol. 2-Hydroxymetronidazole Glucuronide beta-glucuronidase, encoded by 1005455.3.2334_56.peg or 1005455.3.2335_56.peg.
- 3-hydroxy S-ibuprofen-glucuronide + H2O → 3-hydroxy S-ibuprofen + D-glucuronate + H+ in the cytosol. 3-hydroxy S-ibuprofen beta-glucuronidase, encoded by 1005455.3.2334_56.peg or 1005455.3.2335_56.peg.
- 3-Hydroxy Carbamazepine Glucuronide + H2O → 3-Hydroxycarbamazepine + D-glucuronate in the cytosol. 3-Hydroxy Carbamazepine Glucuronide beta-glucuronidase, encoded by 1005455.3.2334_56.peg or 1005455.3.2335_56.peg.
- 3-Hydroxydesloratadine Glucuronide + H2O → 3-Hydroxydesloratadine + D-glucuronate in the cytosol. 3-Hydroxydesloratadine Glucuronide beta-glucuronidase, encoded by 1005455.3.2334_56.peg or 1005455.3.2335_56.peg.
- 3-Hydroxy N-Desethylamiodarone Glucuronide (3-Hydroxy_MDEA_Glc) (M15) + H2O → 3-Hydroxy N-Desethylamiodarone (3-Hydroxy_MDEA) (M8) + D-glucuronate in the cytosol. 3-Hydroxy N-Desethylamiodarone Glucuronide (3-Hydroxy_MDEA_Glc) (M15) beta-glucuronidase, encoded by 1005455.3.2334_56.peg or 1005455.3.2335_56.peg.
- 3-Hydroxymorphinan O-Glucuronide + H2O → 3-Hydroxymorphinan + D-glucuronate in the cytosol. 3-Hydroxymorphinan O-Glucuronide beta-glucuronidase, encoded by 1005455.3.2334_56.peg or 1005455.3.2335_56.peg.
- 4-Dehydroxytempol 1-O-Glucuronide + H2O → 4-Dehydroxytempol + D-glucuronate + H+ in the cytosol. 4-Dehydroxytempol 1-O-Glucuronide beta-glucuronidase, encoded by 1005455.3.2334_56.peg or 1005455.3.2335_56.peg.
- 4-OH-midazolam-glucuronide + H2O → 4-OH-midazolam + D-glucuronate in the cytosol. 4-OH-midazolam-glucuronide beta-glucuronidase, encoded by 1005455.3.2334_56.peg or 1005455.3.2335_56.peg.
- 4-Hydroxydiclofenac Glucuronide + H2O → 4-Hydroxydiclofenac + D-glucuronate + H+ in the cytosol. 4-Hydroxydiclofenac Glucuronide beta-glucuronidase, encoded by 1005455.3.2334_56.peg or 1005455.3.2335_56.peg.
- 4-Hydroxybenzyl Ketoprofen Glucuronide + H2O → 4-Hydroxybenzyl Ketoprofen + D-glucuronate + H+ in the cytosol. 4-Hydroxybenzyl Ketoprofen Glucuronide beta-glucuronidase, encoded by 1005455.3.2334_56.peg or 1005455.3.2335_56.peg.
- 4-Hydroxy Levamisole Glucuronide + H2O → 4-Hydroxy Levamisole (M1) + D-glucuronate in the cytosol. 4-Hydroxy Levamisole Glucuronide beta-glucuronidase, encoded by 1005455.3.2334_56.peg or 1005455.3.2335_56.peg.
- 4-Hydroxymethamphetamine Glucuronide + H2O → 4-Hydroxymethamphetamine + D-glucuronate + H+ in the cytosol. 4-Hydroxymethamphetamine Glucuronide beta-glucuronidase, encoded by 1005455.3.2334_56.peg or 1005455.3.2335_56.peg.
- 4-Hydroxypropranolol Glucuronide + H2O → 4-Hydroxypropanolol + D-glucuronate in the cytosol. 4-Hydroxypropranolol Glucuronide beta-glucuronidase, encoded by 1005455.3.2334_56.peg or 1005455.3.2335_56.peg.
- 4-Hydroxy Triazolam Glucuronide + H2O → 4-Hydroxytriazolam + D-glucuronate in the cytosol. 4-Hydroxy Triazolam Glucuronide beta-glucuronidase, encoded by 1005455.3.2334_56.peg or 1005455.3.2335_56.peg.
- 4-Hydroxyvoriconazole Glucuronide + H2O → 4-Hydroxyvoriconazole + D-glucuronate + H+ in the cytosol. 4-Hydroxyvoriconazole Glucuronide beta-glucuronidase, encoded by 1005455.3.2334_56.peg or 1005455.3.2335_56.peg.
- 5-hydroxy-fluvastatin-glucuronide + H2O → 5-hydroxy-fluvastatin + D-glucuronate in the cytosol. 5-hydroxy-fluvastatin-glucuronide beta-glucuronidase, encoded by 1005455.3.2334_56.peg or 1005455.3.2335_56.peg.
- 5-Hydroxy-Sulfapyridine-O-Glucuronide + H2O → 5-Hydroxy-Sulfapyridine + D-glucuronate + H+ in the cytosol. 5-Hydroxy-Sulfapyridine-O-Glucuronide beta-glucuronidase, encoded by 1005455.3.2334_56.peg or 1005455.3.2335_56.peg.
- 6-beta-OH-gliclazide-glucuronide + H2O → 6-beta-OH-gliclazide + D-glucuronate in the cytosol. 6-beta-OH-gliclazide-glucuronide beta-glucuronidase, encoded by 1005455.3.2334_56.peg or 1005455.3.2335_56.peg.
- 6-hydroxy-fluvastatin-glucuronide + H2O → 6-hydroxy-fluvastatin + D-glucuronate in the cytosol. 6-hydroxy-fluvastatin-glucuronide beta-glucuronidase, encoded by 1005455.3.2334_56.peg or 1005455.3.2335_56.peg.
- 7-beta-OH-gliclazide-glucuronide + H2O → 7-beta-OH-gliclazide + D-glucuronate in the cytosol. 7-beta-OH-gliclazide beta-glucuronidase, encoded by 1005455.3.2334_56.peg or 1005455.3.2335_56.peg.
- 7-hydroxy-Efavirenz Glucuronide + H2O → 7-hydroxy-Efavirenz + D-glucuronate + H+ in the cytosol. 7-hydroxy-Efavirenz Glucuronide beta-glucuronidase, encoded by 1005455.3.2334_56.peg or 1005455.3.2335_56.peg.
- 8,14-Dihydroxyefavirenz Glucuronide + H2O → 8,14-Dihydroxyefavirenz + D-glucuronate + H+ in the cytosol. 8 14-Dihydroxyefavirenz Glucuronide beta-glucuronidase, encoded by 1005455.3.2334_56.peg or 1005455.3.2335_56.peg.
- 8-hydroxy-Efavirenz Glucuronide + H2O → 8-hydroxy-Efavirenz + D-glucuronate + H+ in the cytosol. 8-hydroxy-Efavirenz Glucuronide beta-glucuronidase, encoded by 1005455.3.2334_56.peg or 1005455.3.2335_56.peg.
- 5-Aminosalicylic Acid (Mesalamine) + Acetyl-CoA → N-Acetyl-5-Aminosalicylic Acid + CoA in the cytosol. 5-aminosalicylic acid acetylation, encoded by 1005455.3.2144_48.peg or 1005455.3.2145_48.peg.
- Acetaminophen glucuronide + H2O → acetaminophen/ paracetamol + D-glucuronate in the cytosol. Acetaminophen glucuronide beta-glucuronidase, encoded by 1005455.3.2334_56.peg or 1005455.3.2335_56.peg.
- Acetaminophen Glucuronide + H2O → acetaminophen/ paracetamol + D-glucuronate in the cytosol. Acetaminophen Glucuronide beta-glucuronidase, encoded by 1005455.3.2334_56.peg or 1005455.3.2335_56.peg.
- Acetyl 4-Aminobenzoylglycine Glucuronide + H2O → Acetyl 4-Aminobenzoylglycine + D-glucuronate in the cytosol. Acetyl 4-Aminobenzoylglycine Glucuronide beta-glucuronidase, encoded by 1005455.3.2334_56.peg or 1005455.3.2335_56.peg.
- O2 [periplasm] + R788 (Fostamatinib) [periplasm] → CO2 [periplasm] + H+ [cytosol] + phosphate [cytosol] + R406 [periplasm]. Glycerone Phosphate Phosphohydrolase (Fostamatinib), periplasmatic, no gene assigned.
- 4-Hydroxyalprazolam Glucuronide + H2O → 4-Hydroxyalprazolam + D-glucuronate in the cytosol. 4-Hydroxyalprazolam Glucuronide beta-glucuronidase, encoded by 1005455.3.2334_56.peg or 1005455.3.2335_56.peg.
- Alpha-Hydroxyalprazolam Glucuronide + H2O → Alpha-Hydroxyalprazolam + D-glucuronate in the cytosol. Alpha-Hydroxyalprazolam Glucuronide beta-glucuronidase, encoded by 1005455.3.2334_56.peg or 1005455.3.2335_56.peg.
- Desmethylalfentanil Glucuronide (AM14 Glucuronide) + H2O → Desmethylalfentanil (AM14) + D-glucuronate + H+ in the cytosol. Desmethylalfentanil Glucuronide (AM14 Glucuronide) beta-glucuronidase, encoded by 1005455.3.2334_56.peg or 1005455.3.2335_56.peg.
- AM1c-glucuronide (cyclosporine) + H2O → AM1c (cyclosporine) + D-glucuronate in the cytosol. AM1c-glucuronide (cyclosporine) beta-glucuronidase, encoded by 1005455.3.2334_56.peg or 1005455.3.2335_56.peg.
- N-(4-Hydroxyphenyl)Propanamide Glucuronide (AM5 Glucuronide) + H2O → N-(4-Hydroxyphenyl)Propanamide (AM5) + D-glucuronate + H+ in the cytosol. N-(4-Hydroxyphenyl)Propanamide Glucuronide (AM5 Glucuronide) beta-glucuronidase, encoded by 1005455.3.2334_56.peg or 1005455.3.2335_56.peg.
- Desmethylnoralfentanil Glucuronide (AM6 Glucuronide) + H2O → Desmethylnoralfentanil (AM6) + D-glucuronate + H+ in the cytosol. Desmethylnoralfentanil Glucuronide (AM6 Glucuronide) beta-glucuronidase, encoded by 1005455.3.2334_56.peg or 1005455.3.2335_56.peg.
- Carboxylamiodarone Glucuronide (M19) + H2O → Carboxylamiodarone (M12) + D-glucuronate + H+ in the cytosol. Carboxylamiodarone Glucuronide (M19) beta-glucuronidase, encoded by 1005455.3.2334_56.peg or 1005455.3.2335_56.peg.
- Amiodarone Glucuronide (M16) + H2O → Amiodarone + D-glucuronate + H+ in the cytosol. Amiodarone Glucuronide (M16) beta-glucuronidase, encoded by 1005455.3.2334_56.peg or 1005455.3.2335_56.peg.
- Amantadine M6 Glucuronide + H2O → Oxidation Product Of M3 M6 + D-glucuronate in the cytosol. Amantadine M6 Glucuronide beta-glucuronidase, encoded by 1005455.3.2334_56.peg or 1005455.3.2335_56.peg.
- 4-Aminobenzoylglycine Glucuronide + H2O → 4-Aminobenzoylglycine + D-glucuronate in the cytosol. 4-Aminobenzoylglycine Glucuronide beta-glucuronidase, encoded by 1005455.3.2334_56.peg or 1005455.3.2335_56.peg.
- atorvastatin-acyl-glucuronide / G2 → atorvastatin-lactone + D-glucuronate in the cytosol. atorvastatin-acyl-glucuronide / G2 beta-glucuronidase, encoded by 1005455.3.2334_56.peg or 1005455.3.2335_56.peg.
- atorvastatin-ether-glucuronide -G1 + 2 H2O → atorvastatin-acid + 2 D-glucuronate in the cytosol. atorvastatin-ether-glucuronide -G1 beta-glucuronidase, encoded by 1005455.3.2334_56.peg or 1005455.3.2335_56.peg.
- atorvastatin-lactone-ether-glucuronide / G3 + H2O → atorvastatin-lactone + D-glucuronate in the cytosol. atorvastatin-lactone-ether-glucuronide / G3 beta-glucuronidase, encoded by 1005455.3.2334_56.peg or 1005455.3.2335_56.peg.
- Bis-(P-Hydroxy-Phenyl)-Pyridyl-2-Methane Glucuronide + H2O → (Bis-(P-Hydroxyphenyl)-Pyridyl-2-Methane + D-glucuronate + H+ in the cytosol. Bis-(P-Hydroxy-Phenyl)-Pyridyl-2-Methane Glucuronide beta-glucuronidase, encoded by 1005455.3.2334_56.peg or 1005455.3.2335_56.peg.
- BILR M10 + H2O → BILR 355 + D-glucuronate + H+ in the cytosol. BILR M10 beta-glucuronidase, encoded by 1005455.3.2334_56.peg or 1005455.3.2335_56.peg.
- BILR M12 + H2O → BILR M7 + D-glucuronate + H+ in the cytosol. BILR M12 beta-glucuronidase, encoded by 1005455.3.2334_56.peg or 1005455.3.2335_56.peg.
- BILR M15 + H2O → BILR M14 + D-glucuronate + H+ in the cytosol. BILR M15 beta-glucuronidase, encoded by 1005455.3.2334_56.peg or 1005455.3.2335_56.peg.
- BILR M16 + H2O → BILR 355 + D-glucuronate + H+ in the cytosol. BILR M16 beta-glucuronidase, encoded by 1005455.3.2334_56.peg or 1005455.3.2335_56.peg.
- Bosentan Glucuronide + H2O → Bosentan + D-glucuronate + H+ in the cytosol. Bosentan Glucuronide beta-glucuronidase, encoded by 1005455.3.2334_56.peg or 1005455.3.2335_56.peg.
- Benzoic Acid Glucuronide + H2O → benzoate + D-glucuronate + H+ in the cytosol. Benzoic Acid Glucuronide beta-glucuronidase, encoded by 1005455.3.2334_56.peg or 1005455.3.2335_56.peg.
- Chloramphenicol [periplasm] + H+ [cytosol] + NADPH [cytosol] ⇌ H2O [cytosol] + NADP+ [cytosol] + Nitrosochloramphenicol [periplasm]. Chloramphenicol Microbiota nitroreduction, periplasmatic, no gene assigned.
- S-carboxy ibuprofen glucuronide + H2O → S-carboxy ibuprofen + D-glucuronate + H+ in the cytosol. S-carboxy ibuprofen beta-glucuronidase, encoded by 1005455.3.2334_56.peg or 1005455.3.2335_56.peg.
- Carbamazepine Glucuronide + H2O → Carbamazepine + D-glucuronate in the cytosol. Carbamazepine Glucuronide beta-glucuronidase, encoded by 1005455.3.2334_56.peg or 1005455.3.2335_56.peg.
- 4 H+ [cytosol] + 0.5 O2 [cytosol] + Ubiquinol-8 [cytosol] → H2O [cytosol] + 4 H+ [periplasm] + Ubiquinone-8 [cytosol]. Cytochrome Cbb3 oxidase (Ubiquinol), periplasmatic, no gene assigned.
- CD6168 Glucuronide + H2O → CD6168 + D-glucuronate + 2 H+ in the cytosol. CD6168 Glucuronide beta-glucuronidase, encoded by 1005455.3.2334_56.peg or 1005455.3.2335_56.peg.
- Chloramphenicol 3-Glucuronide + H2O → Chloramphenicol + D-glucuronate in the cytosol. Chloramphenicol 3-Glucuronide beta-glucuronidase, encoded by 1005455.3.2334_56.peg or 1005455.3.2335_56.peg.
- Carboxycelecoxib Glucuronide + H2O → Carboxycelecoxib + D-glucuronate + H+ in the cytosol. Carboxycelecoxib Glucuronide beta-glucuronidase, encoded by 1005455.3.2334_56.peg or 1005455.3.2335_56.peg.
- Celecoxib Glucuronide + H2O → Celecoxib + D-glucuronate in the cytosol. Celecoxib Glucuronide beta-glucuronidase, encoded by 1005455.3.2334_56.peg or 1005455.3.2335_56.peg.
- Clopidogrel Acyl-Beta-D-Glucuronide + H2O → Clopidogrel Carboxylic Acid + D-glucuronate in the cytosol. Clopidogrel Acyl-Beta-D-Glucuronide beta-glucuronidase, encoded by 1005455.3.2334_56.peg or 1005455.3.2335_56.peg.
- cerivastatin-M1-glucuronide + H2O → cerivastatin-M1 + D-glucuronate in the cytosol. cerivastatin-M1-glucuronide beta-glucuronidase, encoded by 1005455.3.2334_56.peg or 1005455.3.2335_56.peg.
- cerivastatin-M23-glucuronide + H2O → cerivastatin-M23 + D-glucuronate in the cytosol. cerivastatin-M23-glucuronide beta-glucuronidase, encoded by 1005455.3.2334_56.peg or 1005455.3.2335_56.peg.
- Clonazepam [periplasm] + 3 H+ [cytosol] + 3 NADPH [cytosol] ⇌ 7-Aminoclonazepam [periplasm] + 2 H2O [cytosol] + 3 NADP+ [cytosol]. Clonazepam Microbiota nitroreduction, periplasmatic, no gene assigned.
- Deaminated Amiodarone Glucuronide (M14) + H2O → Deaminated Amiodarone (M5) + D-glucuronate in the cytosol. Deaminated Amiodarone Glucuronide (M14) beta-glucuronidase, encoded by 1005455.3.2334_56.peg or 1005455.3.2335_56.peg.
- Diclofenac Acyl Glucuronide + H2O → Diclofenac + D-glucuronate + H+ in the cytosol. Diclofenac Acyl Glucuronide beta-glucuronidase, encoded by 1005455.3.2334_56.peg or 1005455.3.2335_56.peg.
- Di-N-Desethylamiodarone Glucuronide Conjugate (DDEA_Glc) + H2O → Di-N-Desethylamiodarone (DDEA) + D-glucuronate in the cytosol. Di-N-Desethylamiodarone Glucuronide Conjugate (DDEA_Glc) beta-glucuronidase, encoded by 1005455.3.2334_56.peg or 1005455.3.2335_56.peg.
- Desmethylastemozole Glucuronide + H2O → Desmethylastemizole + D-glucuronate in the cytosol. Desmethylastemozole Glucuronide beta-glucuronidase, encoded by 1005455.3.2334_56.peg or 1005455.3.2335_56.peg.
- Digoxin 16-Glucuronide + H2O → Digoxin + D-glucuronate + H+ in the cytosol. Digoxin 16-Glucuronide beta-glucuronidase, encoded by 1005455.3.2334_56.peg or 1005455.3.2335_56.peg.
- Deleobuvir Glucuronide + H2O → Deleobuvir + D-glucuronate + 2 H+ in the cytosol. Deleobuvir Glucuronide beta-glucuronidase, encoded by 1005455.3.2334_56.peg or 1005455.3.2335_56.peg.
- Donepezil Metabolite M11 + H2O → 6-O-Desmethyldonepezil + D-glucuronate in the cytosol. Donepezil Metabolite M11 beta-glucuronidase, encoded by 1005455.3.2334_56.peg or 1005455.3.2335_56.peg.
- Donepezil Metabolite M12 + H2O → 5-O-Desmethyl Donepezil + D-glucuronate in the cytosol. Donepezil Metabolite M12 beta-glucuronidase, encoded by 1005455.3.2334_56.peg or 1005455.3.2335_56.peg.
- Donepezil Metabolite M13 + H2O → Donepezil Metabolite M9 + D-glucuronate in the cytosol. Donepezil Metabolite M13 beta-glucuronidase, encoded by 1005455.3.2334_56.peg or 1005455.3.2335_56.peg.
- Donepezil Metabolite M14 + H2O → Donepezil Metabolite M9 + D-glucuronate in the cytosol. Donepezil Metabolite M14 beta-glucuronidase, encoded by 1005455.3.2334_56.peg or 1005455.3.2335_56.peg.
- Etravarine Dihydroxylated Glucuronide + H2O → Etravarine Dihydroxylated (M4, M5, M6) + D-glucuronate + H+ in the cytosol. Etravarine Dihydroxylated Glucuronide beta-glucuronidase, encoded by 1005455.3.2334_56.peg or 1005455.3.2335_56.peg.
- Dihydroxyvoriconazole Glucuronide + H2O → Dihydroxyvoriconazole + D-glucuronate + H+ in the cytosol. Dihydroxyvoriconazole Glucuronide beta-glucuronidase, encoded by 1005455.3.2334_56.peg or 1005455.3.2335_56.peg.
- Dextrorphan O-Glucuronide + H2O → Dextrorphan + D-glucuronate + H+ in the cytosol. Dextrorphan O-Glucuronide beta-glucuronidase, encoded by 1005455.3.2334_56.peg or 1005455.3.2335_56.peg.
- Efavirenz Glucuronide + H2O → Efavirenz + D-glucuronate + H+ in the cytosol. Efavirenz Glucuronide beta-glucuronidase, encoded by 1005455.3.2334_56.peg or 1005455.3.2335_56.peg.
- Eltrombopag Glucuronide (M2) + H2O → Eltrombopag + D-glucuronate + H+ in the cytosol. Eltrombopag Glucuronide (M2) beta-glucuronidase, encoded by 1005455.3.2334_56.peg or 1005455.3.2335_56.peg.
- Eltrombopag M4 (Glucuronide Conjugate) + H2O → D-glucuronate + H+ + Sb_Y (Intermediate Of M4) in the cytosol. Eltrombopag M4 (Glucuronide Conjugate) beta-glucuronidase, encoded by 1005455.3.2334_56.peg or 1005455.3.2335_56.peg.
- 17beta-estradiol 3-glucosiduronic acid + H2O → Estradiol c + D-glucuronate + H+ in the cytosol. Estradiol-17-glucuronide beta-glucuronidase, encoded by 1005455.3.2334_56.peg or 1005455.3.2335_56.peg.
- 16-Glucuronide-estriol + H2O → Estriol c + D-glucuronate + H+ in the cytosol. Estriol-16-glucuronide beta-glucuronidase, encoded by 1005455.3.2334_56.peg or 1005455.3.2335_56.peg.
- estrone 3-glucosiduronic acid + H2O → Estrone cytosol + D-glucuronate + H+ in the cytosol. Estrone-3-glucuronide beta-glucuronidase, encoded by 1005455.3.2334_56.peg or 1005455.3.2335_56.peg.
- Ezetimibe Glucuronide + H2O → Ezetimibe + D-glucuronate in the cytosol. Ezetimibe Glucuronide beta-glucuronidase, encoded by 1005455.3.2334_56.peg or 1005455.3.2335_56.peg.
- 5-Fluorocytosine + H2O + H+ → 5-Fluorouracil + Ammonium in the cytosol. Cytosine Deaminase (5-Fluorocytosine), encoded by 1005455.3.523.peg.
- 5-Fluorocytosine + H2O + H+ → 5-Fluorouracil + Ammonium in the periplasm. Cytosine Deaminase (5-Fluorocytosine), periplasmatic, no gene assigned.
- fluvstatin-glucuronide + H2O → fluvastatin + D-glucuronate in the cytosol. fluvstatin-glucuronide beta-glucuronidase, encoded by 1005455.3.2334_56.peg or 1005455.3.2335_56.peg.
- des-isopropyl-dihydro-fluvastatin-tetranor-glucuronide + H2O → des-isopropyl-dihydro-fluvastatin-tetranor + D-glucuronate in the cytosol. des-isopropyl-dihydro-fluvastatin-tetranor-glucuronide beta-glucuronidase, encoded by 1005455.3.2334_56.peg or 1005455.3.2335_56.peg.
- Galantamine Glucuronide + H2O → D-glucuronate + Galantamine in the cytosol. Galantamine Glucuronide beta-glucuronidase, encoded by 1005455.3.2334_56.peg or 1005455.3.2335_56.peg.
- Gemfibrozil 1-O-Beta-Glucuronide + H2O → D-glucuronate + Gemfibrozil + H+ in the cytosol. Gemfibrozil 1-O-Beta-Glucuronide beta-glucuronidase, encoded by 1005455.3.2334_56.peg or 1005455.3.2335_56.peg.
- M3 Glucuronide + H2O → D-glucuronate + Gemfibrozil M3 (Benzoic Acid Metabolite) + H+ in the cytosol. M3 Glucuronide beta-glucuronidase, encoded by 1005455.3.2334_56.peg or 1005455.3.2335_56.peg.